A KEGG organism pathway
Organism: Methanosarcina sp. Kolksee (Prokaryotes > Archaea > Methanobacteriota > Methanosarcina)
Derived from the reference map by orthology, which does not show that the pathway is active here.

## Reactions
* 1-Hydroxymethylnaphthalene => 1-Naphthaldehyde. 1-Hydroxymethylnaphthalene + NAD+ <=> 1-Naphthaldehyde + NADH + H+ (R06917, EC 1.1.1.1). Catalysed by alcohol dehydrogenase: MSKOL_1725.
* (2-Naphthyl)methanol => 2-Naphthaldehyde. (2-Naphthyl)methanol + NAD+ <=> 2-Naphthaldehyde + NADH + H+ (R06927, EC 1.1.1.1). Catalysed by alcohol dehydrogenase: MSKOL_1725.

The pathway described above: Naphthalene degradation - Methanosarcina sp. Kolksee
KEGG pathway mek00626
Class: Metabolism > Xenobiotics biodegradation and metabolism
